Pathway: Metabolic pathways - Mycolicibacterium gilvum Spyr1 (part 5 of 9)
KEGG pathway msp01100
Organism: Mycolicibacterium gilvum Spyr1 (Prokaryotes > Bacteria > Actinomycetota > Mycolicibacterium)
The steps and any description are KEGG's general ones. This genome's genes are matched to them by orthology.

## Menaquinone biosynthesis, chorismate (+ polyprenyl-PP) => menaquinol (module M00116, partly present)
4. (1R,6R)-6-Hydroxy-2-succinylcyclohexa-2,4-diene-1-carboxylate <=> 2-Succinylbenzoate. 2-Succinylbenzoate + H2O <=> (1R,6R)-6-Hydroxy-2-succinylcyclohexa-2,4-diene-1-carboxylate (R04031, EC 4.2.1.113). Catalysed by o-succinylbenzoate synthase: Mspyr1_07950, Mspyr1_25890.
5. 2-Succinylbenzoate <=> 2-Succinylbenzoyl-CoA. ATP + 2-Succinylbenzoate + CoA <=> AMP + Diphosphate + 2-Succinylbenzoyl-CoA (R04030, EC 6.2.1.26). Catalysed by o-succinylbenzoate---CoA ligase: Mspyr1_07570.
6. 2-Succinylbenzoyl-CoA <=> 1,4-Dihydroxy-2-naphthoyl-CoA. 2-Succinylbenzoyl-CoA <=> 1,4-Dihydroxy-2-naphthoyl-CoA + H2O (R07263, EC 4.1.3.36). Catalysed by naphthoate synthase: Mspyr1_07660.
7. 1,4-Dihydroxy-2-naphthoyl-CoA <=> 1,4-Dihydroxy-2-naphthoate. 1,4-Dihydroxy-2-naphthoyl-CoA + H2O <=> 1,4-Dihydroxy-2-naphthoate + CoA (R07262, EC 3.1.2.28). Catalysed by 1,4-dihydroxy-2-naphthoyl-CoA hydrolase: Mspyr1_26860.
8. 1,4-Dihydroxy-2-naphthoate + all-trans-Polyprenyl diphosphate <=> Demethylmenaquinol. all-trans-Polyprenyl diphosphate + 1,4-Dihydroxy-2-naphthoate <=> Demethylmenaquinol + Diphosphate + CO2 (R10757, EC 2.5.1.74). Catalysed by 1,4-dihydroxy-2-naphthoate polyprenyltransferase: Mspyr1_07500.
9. Demethylmenaquinol <=> Menaquinol. Demethylmenaquinol + S-Adenosyl-L-methionine <=> Menaquinol + S-Adenosyl-L-homocysteine (R09736, EC 2.1.1.163). Catalysed by demethylmenaquinone methyltransferase / 2-methoxy-6-polyprenyl-1,4-benzoquinol methylase: Mspyr1_08050.

## Methionine biosynthesis, aspartate => homoserine => methionine (module M00017, partly present)
1. L-Aspartate <=> 4-Phospho-L-aspartate. Reaction R00480 (Mspyr1_48750), as in step 1 of module M00016.
2. 4-Phospho-L-aspartate <=> L-Aspartate 4-semialdehyde. Reaction R02291 (Mspyr1_48740), as in step 2 of module M00016.
3. L-Aspartate 4-semialdehyde <=> L-Homoserine. Reaction R01773 (Mspyr1_17300), as in step 3 of module M00018. Alternatively: Reaction R01775 (Mspyr1_17300), as in step 3 of module M00018.
4. L-Homoserine <=> O-Succinyl-L-homoserine. Succinyl-CoA + L-Homoserine <=> CoA + O-Succinyl-L-homoserine (R01777, EC 2.3.1.46). Catalysed by homoserine O-acetyltransferase/O-succinyltransferase: Mspyr1_42920.
5. O-Succinyl-L-homoserine <=> L-Cystathionine. O-Succinyl-L-homoserine + L-Cysteine <=> L-Cystathionine + Succinate (R03260, EC 2.5.1.48). Catalysed by cystathionine gamma-synthase: Mspyr1_14700.
6. From the product of step 3: L-Homoserine <=> O-Phospho-L-homoserine. Reaction R01771 (Mspyr1_17320), as in step 4 of module M00018.
7. O-Phospho-L-homoserine <=> L-Cystathionine. Reaction R13363. No gene is listed for this step.
8. L-Cystathionine <=> L-Homocysteine. Reaction R01286. No gene is listed for this step.
9. L-Homocysteine <=> L-Methionine. 5-Methyltetrahydrofolate + L-Homocysteine <=> Tetrahydrofolate + L-Methionine (R00946, EC 2.1.1.13). Catalysed by 5-methyltetrahydrofolate--homocysteine methyltransferase: Mspyr1_23680.

## Tryptophan biosynthesis, chorismate => tryptophan (module M00023, partly present)
1. Chorismate <=> Anthranilate. Chorismate + Ammonia <=> Anthranilate + Pyruvate + H2O (R00985, EC 4.1.3.27). Catalysed by anthranilate synthase component I: Mspyr1_29460. Alternatively: Chorismate + L-Glutamine <=> Anthranilate + Pyruvate + L-Glutamate (R00986, EC 4.1.3.27). Catalysed by anthranilate synthase component I: Mspyr1_29460.
2. Anthranilate <=> N-(5-Phospho-D-ribosyl)anthranilate. N-(5-Phospho-D-ribosyl)anthranilate + Diphosphate <=> Anthranilate + 5-Phospho-alpha-D-ribose 1-diphosphate (R01073, EC 2.4.2.18). Catalysed by anthranilate phosphoribosyltransferase: Mspyr1_22890.
3. N-(5-Phospho-D-ribosyl)anthranilate <=> 1-(2-Carboxyphenylamino)-1-deoxy-D-ribulose 5-phosphate (R03509, EC 5.3.1.24). Catalysed by phosphoribosyl isomerase A: Mspyr1_29520.
4. 1-(2-Carboxyphenylamino)-1-deoxy-D-ribulose 5-phosphate <=> Indoleglycerol phosphate. 1-(2-Carboxyphenylamino)-1-deoxy-D-ribulose 5-phosphate <=> Indoleglycerol phosphate + CO2 + H2O (R03508, EC 4.1.1.48). Catalysed by indole-3-glycerol phosphate synthase: Mspyr1_29440.
5. Indoleglycerol phosphate <=> L-Tryptophan. L-Serine + Indoleglycerol phosphate <=> L-Tryptophan + D-Glyceraldehyde 3-phosphate + H2O (R02722, EC 4.2.1.20). Catalysed by tryptophan synthase alpha chain: Mspyr1_29420; tryptophan synthase beta chain: Mspyr1_29430; tryptophan synthase beta chain: Mspyr1_24930.

## De novo pyrimidine biosynthesis, glutamine (+ PRPP) => UMP (module M00051, partly present)
1. L-Glutamine <=> Carbamoyl phosphate. Reaction R00575 (Mspyr1_30840, Mspyr1_30850), as in step 2 of module M00978.
2. Carbamoyl phosphate <=> N-Carbamoyl-L-aspartate. Carbamoyl phosphate + L-Aspartate <=> Orthophosphate + N-Carbamoyl-L-aspartate (R01397, EC 2.1.3.2). Catalysed by aspartate carbamoyltransferase catalytic subunit: Mspyr1_30880.
3. N-Carbamoyl-L-aspartate <=> (S)-Dihydroorotate. (S)-Dihydroorotate + H2O <=> N-Carbamoyl-L-aspartate (R01993, EC 3.5.2.3). Catalysed by dihydroorotase: Mspyr1_30870.
4. (S)-Dihydroorotate <=> Orotate. (S)-Dihydroorotate + Quinone <=> Orotate + Hydroquinone (R01868, EC 1.3.5.2). Catalysed by dihydroorotate dehydrogenase: Mspyr1_23550.
5. Orotate + 5-Phospho-alpha-D-ribose 1-diphosphate <=> Orotidine 5'-phosphate. Orotidine 5'-phosphate + Diphosphate <=> Orotate + 5-Phospho-alpha-D-ribose 1-diphosphate (R01870, EC 2.4.2.10). Catalysed by orotate phosphoribosyltransferase: Mspyr1_51040.
6. Orotidine 5'-phosphate <=> UMP. Orotidine 5'-phosphate <=> UMP + CO2 (R00965, EC 4.1.1.23). Catalysed by orotidine-5'-phosphate decarboxylase: Mspyr1_30830.

## F420 biosynthesis, archaea (module M00378, partly present)
1. 5-Amino-6-(1-D-ribitylamino)uracil <=> 5-Amino-5-(4-hydroxybenzyl)-6-(D-ribitylimino)-5,6-dihydrouracil. 5-Amino-6-(1-D-ribitylamino)uracil + L-Tyrosine + S-Adenosyl-L-methionine <=> 5-Amino-5-(4-hydroxybenzyl)-6-(D-ribitylimino)-5,6-dihydrouracil + Iminoglycine + L-Methionine + 5'-Deoxyadenosine (R12161, EC 2.5.1.147). Catalysed by FO synthase: FO synthase subunit 1 (Mspyr1_15990).
2. 5-Amino-5-(4-hydroxybenzyl)-6-(D-ribitylimino)-5,6-dihydrouracil <=> 7,8-Didemethyl-8-hydroxy-5-deazariboflavin. 5-Amino-5-(4-hydroxybenzyl)-6-(D-ribitylimino)-5,6-dihydrouracil + S-Adenosyl-L-methionine <=> 7,8-Didemethyl-8-hydroxy-5-deazariboflavin + Ammonia + L-Methionine + 5'-Deoxyadenosine (R12162, EC 4.3.1.32). Catalysed by FO synthase: FO synthase subunit 1.
3. New starting compound: (2S)-2-Phospholactate <=> (2S)-Lactyl-2-diphospho-5'-guanosine. (2S)-2-Phospholactate + GTP <=> (2S)-Lactyl-2-diphospho-5'-guanosine + Diphosphate (R09397, EC 2.7.7.68). Catalysed by 2-phospho-L-lactate/phosphoenolpyruvate guanylyltransferase: Mspyr1_35650.
4. (2S)-Lactyl-2-diphospho-5'-guanosine + 7,8-Didemethyl-8-hydroxy-5-deazariboflavin <=> Coenzyme F420-0. 7,8-Didemethyl-8-hydroxy-5-deazariboflavin + (2S)-Lactyl-2-diphospho-5'-guanosine <=> Coenzyme F420-0 + GMP (R09398, EC 2.7.8.28). Catalysed by LPPG:FO 2-phospho-L-lactate transferase: Mspyr1_40640.
5. Coenzyme F420-0 <=> Coenzyme F420-1. Coenzyme F420-0 + GTP + L-Glutamate <=> Coenzyme F420-1 + GDP + Orthophosphate (R09399, EC 6.3.2.31). Catalysed by dehydro coenzyme F420 reductase / coenzyme F420-0:L-glutamate ligase / coenzyme F420-1:gamma-L-glutamate ligase: Mspyr1_40650.
6. Coenzyme F420-1 <=> Coenzyme F420. Coenzyme F420-1 + GTP + L-Glutamate <=> Coenzyme F420 + GDP + Orthophosphate (R09400, EC 6.3.2.34). Catalysed by dehydro coenzyme F420 reductase / coenzyme F420-0:L-glutamate ligase / coenzyme F420-1:gamma-L-glutamate ligase: Mspyr1_40650.

## Thiamine biosynthesis, prokaryotes, AIR (+ DXP/glycine) => TMP/TPP (module M00895, partly present)
1. Sulfur-carrier protein <=> Adenylyl-[sulfur-carrier protein]. Reaction R07459. No gene is listed for this step.
2. Adenylyl-[sulfur-carrier protein] <=> Thiocarboxy-[sulfur-carrier protein]. Reaction R07461. No gene is listed for this step.
3. New starting compound: Glycine <=> Iminoglycine. Glycine + Oxygen <=> Iminoglycine + Hydrogen peroxide (R07463, EC 1.4.3.19). Catalysed by glycine oxidase: Mspyr1_05810.
4. 1-Deoxy-D-xylulose 5-phosphate + Iminoglycine + Thiocarboxy-[sulfur-carrier protein] <=> 2-[(2R,5Z)-2-Carboxy-4-methylthiazol-5(2H)-ylidene]ethyl phosphate. 1-Deoxy-D-xylulose 5-phosphate + Iminoglycine + Thiocarboxy-[sulfur-carrier protein] <=> 2-[(2R,5Z)-2-Carboxy-4-methylthiazol-5(2H)-ylidene]ethyl phosphate + Sulfur-carrier protein + 2 H2O (R10247, EC 2.8.1.10). Catalysed by thiazole synthase: Mspyr1_05830.
5. 2-[(2R,5Z)-2-Carboxy-4-methylthiazol-5(2H)-ylidene]ethyl phosphate <=> 2-(2-Carboxy-4-methylthiazol-5-yl)ethyl phosphate. Reaction R09977. No gene is listed for this step.
6. New starting compound: Aminoimidazole ribotide <=> 4-Amino-2-methyl-5-(phosphooxymethyl)pyrimidine. Aminoimidazole ribotide + S-Adenosyl-L-methionine <=> 4-Amino-2-methyl-5-(phosphooxymethyl)pyrimidine + 5'-Deoxyadenosine + L-Methionine + Formate + CO (R03472, EC 4.1.99.17). Catalysed by phosphomethylpyrimidine synthase: Mspyr1_00780.
7. 4-Amino-2-methyl-5-(phosphooxymethyl)pyrimidine <=> 4-Amino-5-hydroxymethyl-2-methylpyrimidine diphosphate. ATP + 4-Amino-2-methyl-5-(phosphooxymethyl)pyrimidine <=> ADP + 4-Amino-5-hydroxymethyl-2-methylpyrimidine diphosphate (R04509, EC 2.7.4.7). Catalysed by hydroxymethylpyrimidine/phosphomethylpyrimidine kinase: Mspyr1_05970.
8. 4-Amino-5-hydroxymethyl-2-methylpyrimidine diphosphate + 2-(2-Carboxy-4-methylthiazol-5-yl)ethyl phosphate <=> Thiamin monophosphate. 4-Amino-5-hydroxymethyl-2-methylpyrimidine diphosphate + 2-(2-Carboxy-4-methylthiazol-5-yl)ethyl phosphate <=> Thiamin monophosphate + Diphosphate + CO2 (R10712, EC 2.5.1.3). Catalysed by thiamine-phosphate pyrophosphorylase: Mspyr1_05790.
9. Thiamin monophosphate <=> Thiamin diphosphate. ATP + Thiamin monophosphate <=> ADP + Thiamin diphosphate (R00617, EC 2.7.4.16). Catalysed by thiamine-monophosphate kinase: Mspyr1_35590.

## Leucine degradation, leucine => acetoacetate + acetyl-CoA (module M00036, partly present)
1. L-Leucine <=> 4-Methyl-2-oxopentanoate. L-Leucine + 2-Oxoglutarate <=> 4-Methyl-2-oxopentanoate + L-Glutamate (R01090, EC 2.6.1.42). Catalysed by branched-chain amino acid aminotransferase: Mspyr1_22720.
2. 4-Methyl-2-oxopentanoate + Enzyme N6-(lipoyl)lysine => [Dihydrolipoyllysine-residue (2-methylpropanoyl)transferase] S-(3-methylbutanoyl)dihydrolipoyllysine. Reaction R07601 then R07602. No gene is listed for this step.
3. [Dihydrolipoyllysine-residue (2-methylpropanoyl)transferase] S-(3-methylbutanoyl)dihydrolipoyllysine <=> 3-Methylbutanoyl-CoA + Enzyme N6-(dihydrolipoyl)lysine. Reaction R04097. No gene is listed for this step.
4. Enzyme N6-(dihydrolipoyl)lysine <=> Enzyme N6-(lipoyl)lysine. Reaction R07618 (Mspyr1_06690), as in step 6 of module M00009.
5. From the product of step 3: 3-Methylbutanoyl-CoA <=> 3-Methylcrotonyl-CoA. 3-Methylbutanoyl-CoA + FAD <=> 3-Methylcrotonyl-CoA + FADH2 (R04095, EC 1.3.8.7). Catalysed by acyl-CoA dehydrogenase: Mspyr1_00980, Mspyr1_03580, Mspyr1_12830, Mspyr1_18680, Mspyr1_18720, Mspyr1_18770, Mspyr1_31720, Mspyr1_38550, Mspyr1_38670, Mspyr1_39580, Mspyr1_45880, Mspyr1_50930.
6. 3-Methylcrotonyl-CoA <=> 3-Methylglutaconyl-CoA. ATP + 3-Methylcrotonyl-CoA + HCO3- <=> ADP + Orthophosphate + 3-Methylglutaconyl-CoA (R04138, EC 6.4.1.4). Catalysed by 3-methylcrotonyl-CoA carboxylase alpha subunit: Mspyr1_19820; 3-methylcrotonyl-CoA carboxylase beta subunit: Mspyr1_19810.
7. 3-Methylglutaconyl-CoA <=> (S)-3-Hydroxy-3-methylglutaryl-CoA. Reaction R02085. No gene is listed for this step.
8. (S)-3-Hydroxy-3-methylglutaryl-CoA <=> Acetoacetate. (S)-3-Hydroxy-3-methylglutaryl-CoA <=> Acetyl-CoA + Acetoacetate (R01360, EC 4.1.3.4). Catalysed by hydroxymethylglutaryl-CoA lyase: Mspyr1_38650.

## Trehalose biosynthesis, D-glucose-1P => trehalose (module M00565, partly present)
1. D-Glucose 1-phosphate <=> ADP-glucose. Reaction R00948 (Mspyr1_16250), as in step 3 of module M00854.
2. ADP-glucose <=> Amylose. Reaction R02421. No gene is listed for this step.
3. Amylose <=> Starch. Reaction R02110 (Mspyr1_17760, Mspyr1_36070), as in step 5 of module M00854.
4. Starch <=> Maltodextrin. Starch + n H2O <=> (n+1) Maltodextrin (R11261, EC 3.2.1.68). Catalysed by isoamylase: Mspyr1_29740, Mspyr1_51000.
5. Maltodextrin <=> 1-alpha-D-[(1->4)-alpha-D-Glucosyl](n-1)-alpha-D-glucopyranoside (R01824, EC 5.4.99.15). Catalysed by (1->4)-alpha-D-glucan 1-alpha-D-glucosylmutase: Mspyr1_29750.
6. 1-alpha-D-[(1->4)-alpha-D-Glucosyl](n-1)-alpha-D-glucopyranoside <=> alpha,alpha-Trehalose. 1-alpha-D-[(1->4)-alpha-D-Glucosyl](n-1)-alpha-D-glucopyranoside + H2O <=> alpha,alpha-Trehalose + Maltodextrin (R11256, EC 3.2.1.141). Catalysed by maltooligosyltrehalose trehalohydrolase: Mspyr1_29760.

## Benzoate degradation, benzoate => catechol / methylbenzoate => methylcatechol (module M00551, partly present)
1. Benzoate <=> (1R,6S)-1,6-Dihydroxycyclohexa-2,4-diene-1-carboxylate. Benzoate + NADH + H+ + Oxygen <=> (1R,6S)-1,6-Dihydroxycyclohexa-2,4-diene-1-carboxylate + NAD+ (R05621, EC 1.14.12.10). Catalysed by benzoate/toluate 1,2-dioxygenase subunit alpha: Mspyr1_48230; benzoate/toluate 1,2-dioxygenase subunit beta: Mspyr1_48240; benzoate/toluate 1,2-dioxygenase reductase component: Mspyr1_48250.
2. (1R,6S)-1,6-Dihydroxycyclohexa-2,4-diene-1-carboxylate <=> Catechol. Reaction R00813. No gene is listed for this step.
3. New starting compound: Toluate <=> cis-1,2-Dihydroxy-4-methylcyclohexa-3,5-diene-1-carboxylate. Toluate + Oxygen + NADH + H+ <=> cis-1,2-Dihydroxy-4-methylcyclohexa-3,5-diene-1-carboxylate + NAD+ (R05290, EC 1.14.12.-). Catalysed by benzoate/toluate 1,2-dioxygenase subunit alpha: Mspyr1_48230; benzoate/toluate 1,2-dioxygenase subunit beta: Mspyr1_48240; benzoate/toluate 1,2-dioxygenase reductase component: Mspyr1_48250.
4. cis-1,2-Dihydroxy-4-methylcyclohexa-3,5-diene-1-carboxylate <=> 4-Methylcatechol. Reaction R05292. No gene is listed for this step.
5. New starting compound: o-Toluate <=> 1,2-Dihydroxy-6-methylcyclohexa-3,5-dienecarboxylate. o-Toluate + Oxygen + NADH + H+ <=> 1,2-Dihydroxy-6-methylcyclohexa-3,5-dienecarboxylate + NAD+ (R05428, EC 1.14.12.-). Catalysed by benzoate/toluate 1,2-dioxygenase subunit alpha: Mspyr1_48230; benzoate/toluate 1,2-dioxygenase subunit beta: Mspyr1_48240; benzoate/toluate 1,2-dioxygenase reductase component: Mspyr1_48250.
6. 1,2-Dihydroxy-6-methylcyclohexa-3,5-dienecarboxylate <=> 2,3-Dihydroxytoluene. Reaction R05314. No gene is listed for this step.
7. New starting compound: m-Methylbenzoate <=> 1,6-Dihydroxy-5-methylcyclohexa-2,4-dienecarboxylate. m-Methylbenzoate + NADH + Oxygen + H+ <=> 1,6-Dihydroxy-5-methylcyclohexa-2,4-dienecarboxylate + NAD+ (R05665, EC 1.14.12.-). Catalysed by benzoate/toluate 1,2-dioxygenase subunit alpha: Mspyr1_48230; benzoate/toluate 1,2-dioxygenase subunit beta: Mspyr1_48240; benzoate/toluate 1,2-dioxygenase reductase component: Mspyr1_48250.
8. 1,6-Dihydroxy-5-methylcyclohexa-2,4-dienecarboxylate <=> 2,3-Dihydroxytoluene. Reaction R05309. No gene is listed for this step.

## Molybdenum cofactor biosynthesis, GTP => molybdenum cofactor (module M00880, partly present)
1. GTP <=> (8S)-3',8-Cyclo-7,8-dihydroguanosine 5'-triphosphate. GTP + S-Adenosyl-L-methionine + Reduced acceptor <=> (8S)-3',8-Cyclo-7,8-dihydroguanosine 5'-triphosphate + 5'-Deoxyadenosine + L-Methionine + Acceptor (R09394, EC 4.1.99.22). Catalysed by GTP 3',8-cyclase: Mspyr1_10910.
2. (8S)-3',8-Cyclo-7,8-dihydroguanosine 5'-triphosphate <=> Precursor Z. (8S)-3',8-Cyclo-7,8-dihydroguanosine 5'-triphosphate + H2O <=> Precursor Z + Diphosphate (R11372, EC 4.6.1.17). Catalysed by cyclic pyranopterin monophosphate synthase: Mspyr1_10850.
3. Precursor Z <=> Molybdopterin. Precursor Z + 2 Thiocarboxy-[sulfur-carrier protein] <=> Molybdopterin + 2 Sulfur-carrier protein (R09395, EC 2.8.1.12). Catalysed by molybdopterin synthase catalytic subunit: Mspyr1_10870.
4. Molybdopterin <=> Adenylated molybdopterin. Reaction R09726. No gene is listed for this step.
5. Adenylated molybdopterin <=> Molybdoenzyme molybdenum cofactor. Adenylated molybdopterin + Molybdate <=> Molybdoenzyme molybdenum cofactor + AMP + H2O (R09735, EC 2.10.1.1). Catalysed by molybdopterin molybdotransferase: Mspyr1_06290, Mspyr1_12990.

## Betaine degradation, bacteria, betaine => pyruvate (module M00975, partly present)
1. Betaine <=> N,N-Dimethylglycine. Reaction R13016. No gene is listed for this step.
2. N,N-Dimethylglycine <=> Sarcosine. N,N-Dimethylglycine + Tetrahydrofolate + Oxygen <=> Sarcosine + 5,10-Methylenetetrahydrofolate + Hydrogen peroxide (R01564, EC 1.5.3.10). Catalysed by dimethylglycine oxidase: Mspyr1_23950.
3. Sarcosine <=> Glycine. Sarcosine + H2O + Oxygen <=> Glycine + Formaldehyde + Hydrogen peroxide (R00610, EC 1.5.3.1). Catalysed by sarcosine oxidase: Mspyr1_23960.
4. Glycine <=> L-Serine. 5,10-Methylenetetrahydrofolate + Glycine + H2O <=> Tetrahydrofolate + L-Serine (R00945, EC 2.1.2.1). Catalysed by glycine hydroxymethyltransferase: Mspyr1_14840.
5. L-Serine <=> Pyruvate. L-Serine <=> Pyruvate + Ammonia (R00220, EC 4.3.1.17, 4.3.1.19). Catalysed by L-serine dehydratase: Mspyr1_00130; threonine dehydratase: Mspyr1_29770.

## Proline metabolism (module M00972, partly present)
1. L-Ornithine <=> L-Glutamate 5-semialdehyde. L-Ornithine + 2-Oxoglutarate <=> L-Glutamate 5-semialdehyde + L-Glutamate (R00667, EC 2.6.1.13). Catalysed by ornithine--oxo-acid transaminase: Mspyr1_44890.
2. L-Glutamate 5-semialdehyde <=> (S)-1-Pyrroline-5-carboxylate. L-Glutamate 5-semialdehyde <=> (S)-1-Pyrroline-5-carboxylate + H2O (R03314). Non-enzymatic.
3. (S)-1-Pyrroline-5-carboxylate <=> L-Proline. L-Proline + NAD+ <=> (S)-1-Pyrroline-5-carboxylate + NADH + H+ (R01248, EC 1.5.1.2). Catalysed by pyrroline-5-carboxylate reductase: Mspyr1_07090. Alternatively: Reaction R01251 (Mspyr1_07090), as in step 4 of module M00015.
4. L-Proline <=> (S)-1-Pyrroline-5-carboxylate. Reaction R01253 (Mspyr1_16040), as in step 1 of module M00970.

## Phenylalanine biosynthesis, chorismate => phenylpyruvate => phenylalanine (module M00024, partly present)
1. Chorismate <=> Prephenate (R01715, EC 5.4.99.5). Catalysed by chorismate mutase: Mspyr1_10550, Mspyr1_12610.
2. Prephenate <=> Phenylpyruvate. Prephenate <=> Phenylpyruvate + H2O + CO2 (R01373, EC 4.2.1.51). Catalysed by prephenate dehydratase: Mspyr1_50420.
3. Phenylpyruvate <=> L-Phenylalanine. L-Phenylalanine + 2-Oxoglutarate <=> Phenylpyruvate + L-Glutamate (R00694, EC 2.6.1.9). Catalysed by histidinol-phosphate aminotransferase: Mspyr1_29550, Mspyr1_49890.

## Tyrosine biosynthesis, chorismate => HPP => tyrosine (module M00025, partly present)
1. Chorismate <=> Prephenate. Reaction R01715 (Mspyr1_10550, Mspyr1_12610), as in step 1 of module M00024.
2. Prephenate <=> 3-(4-Hydroxyphenyl)pyruvate. Prephenate + NAD+ <=> 3-(4-Hydroxyphenyl)pyruvate + CO2 + NADH + H+ (R01728, EC 1.3.1.12). Catalysed by prephenate dehydrogenase: Mspyr1_49700.
3. 3-(4-Hydroxyphenyl)pyruvate <=> L-Tyrosine. L-Tyrosine + 2-Oxoglutarate <=> 3-(4-Hydroxyphenyl)pyruvate + L-Glutamate (R00734, EC 2.6.1.9). Catalysed by histidinol-phosphate aminotransferase: Mspyr1_29550, Mspyr1_49890.

## C1-unit interconversion, prokaryotes (module M00140, partly present)
1. Tetrahydrofolate <=> 5,10-Methylenetetrahydrofolate. Reaction R00945 (Mspyr1_14840), as in step 4 of module M00975.
2. 5,10-Methylenetetrahydrofolate <=> 5,10-Methenyltetrahydrofolate. 5,10-Methylenetetrahydrofolate + NADP+ <=> 5,10-Methenyltetrahydrofolate + NADPH (R01220, EC 1.5.1.5). Catalysed by methylenetetrahydrofolate dehydrogenase (NADP+) / methenyltetrahydrofolate cyclohydrolase: 5 (Mspyr1_42950).
3. 5,10-Methenyltetrahydrofolate <=> 10-Formyltetrahydrofolate. 5,10-Methenyltetrahydrofolate + H2O <=> 10-Formyltetrahydrofolate + H+ (R01655, EC 3.5.4.9). Catalysed by methylenetetrahydrofolate dehydrogenase (NADP+) / methenyltetrahydrofolate cyclohydrolase: 5.
4. 10-Formyltetrahydrofolate <=> Tetrahydrofolate. Reaction R00943. No gene is listed for this step.

## Denitrification, nitrate => nitrogen (module M00529, partly present)
1. Nitrate <=> Nitrite. Reaction R00798 (Mspyr1_15870, Mspyr1_15880, Mspyr1_15900), as in step 1 of module M00530.
2. Nitrite <=> Nitric oxide. Nitric oxide + H2O + Ferricytochrome c <=> Nitrite + Ferrocytochrome c + H+ (R00783, EC 1.7.2.1). Catalysed by nitrite reductase (NO-forming): Mspyr1_28260. Alternatively: Nitric oxide + H2O + Oxidized azurin <=> Nitrite + Reduced azurin + H+ (R00785, EC 1.7.2.1). Catalysed by nitrite reductase (NO-forming): Mspyr1_28260.
3. Nitric oxide <=> Nitrous oxide. Reaction R00294. No gene is listed for this step.
4. Nitrous oxide <=> Nitrogen. Reaction R02804. No gene is listed for this step.

## Isoleucine biosynthesis, pyruvate => 2-oxobutanoate (module M00535, partly present)
1. Pyruvate <=> (R)-2-Methylmalate. Reaction R07399. No gene is listed for this step.
2. (R)-2-Methylmalate <=> 2-Methylmaleate. (R)-2-Methylmalate <=> 2-Methylmaleate + H2O (R03896, EC 4.2.1.35). Catalysed by 3-isopropylmalate/(R)-2-methylmalate dehydratase large subunit: Mspyr1_35700; 3-isopropylmalate/(R)-2-methylmalate dehydratase small subunit: Mspyr1_35690.
3. 2-Methylmaleate <=> D-erythro-3-Methylmalate. 2-Methylmaleate + H2O <=> D-erythro-3-Methylmalate (R03898, EC 4.2.1.35). Catalysed by 3-isopropylmalate/(R)-2-methylmalate dehydratase large subunit: Mspyr1_35700; 3-isopropylmalate/(R)-2-methylmalate dehydratase small subunit: Mspyr1_35690.
4. D-erythro-3-Methylmalate <=> 2-Oxobutanoate. 2-Oxobutanoate + CO2 + NADH + H+ <=> D-erythro-3-Methylmalate + NAD+ (R00994, EC 1.1.1.85). Catalysed by 3-isopropylmalate dehydrogenase: Mspyr1_35780.

## Catechol ortho-cleavage, catechol => 3-oxoadipate (module M00568, partly present)
1. Catechol <=> cis,cis-Muconate. Catechol + Oxygen <=> cis,cis-Muconate (R00817, EC 1.13.11.1). Catalysed by catechol 1,2-dioxygenase: Mspyr1_48200.
2. cis,cis-Muconate <=> (S)-5-Oxo-2,5-dihydrofuran-2-acetate. Reaction R06989. No gene is listed for this step.
3. (S)-5-Oxo-2,5-dihydrofuran-2-acetate <=> 2-Oxo-2,3-dihydrofuran-5-acetate (R06990, EC 5.3.3.4). Catalysed by muconolactone D-isomerase: Mspyr1_48190.
4. 2-Oxo-2,3-dihydrofuran-5-acetate <=> 3-Oxoadipate. 2-Oxo-2,3-dihydrofuran-5-acetate + H2O <=> 3-Oxoadipate (R02991, EC 3.1.1.24). Catalysed by 3-oxoadipate enol-lactonase: Mspyr1_48290; 3-oxoadipate enol-lactonase / 4-carboxymuconolactone decarboxylase: 3-oxoadipate enol-lactonase (Mspyr1_02320).

## Guanine ribonucleotide degradation, GMP => Urate (module M00959, partly present)
1. GMP <=> Guanosine. GMP + H2O <=> Guanosine + Orthophosphate (R01227, EC 3.1.3.5). Catalysed by 5'/3'-nucleotidase: 5'-nucleotidase.
2. Guanosine <=> Guanine. Guanosine + Orthophosphate <=> Guanine + alpha-D-Ribose 1-phosphate (R02147, EC 2.4.2.1). Catalysed by purine-nucleoside phosphorylase: Mspyr1_42380; purine-nucleoside/S-methyl-5'-thioadenosine phosphorylase / adenosine deaminase: Mspyr1_23250.
3. Guanine <=> Xanthine. Reaction R01676. No gene is listed for this step.
4. Xanthine <=> Urate. Reaction R02103 (Mspyr1_04910, Mspyr1_04920, Mspyr1_04930), as in step 7 of module M00958.

## Thiamine salvage pathway, HMP/HET => TMP (module M00899, partly present)
1. 5-(2-Hydroxyethyl)-4-methylthiazole <=> 4-Methyl-5-(2-phosphooxyethyl)thiazole. Reaction R04448. No gene is listed for this step.
2. New starting compound: 4-Amino-5-hydroxymethyl-2-methylpyrimidine <=> 4-Amino-2-methyl-5-(phosphooxymethyl)pyrimidine. ATP + 4-Amino-5-hydroxymethyl-2-methylpyrimidine <=> ADP + 4-Amino-2-methyl-5-(phosphooxymethyl)pyrimidine (R03471, EC 2.7.1.49). Catalysed by hydroxymethylpyrimidine/phosphomethylpyrimidine kinase: Mspyr1_05970.
3. 4-Amino-2-methyl-5-(phosphooxymethyl)pyrimidine <=> 4-Amino-5-hydroxymethyl-2-methylpyrimidine diphosphate. Reaction R04509 (Mspyr1_05970), as in step 7 of module M00895.
4. 4-Amino-5-hydroxymethyl-2-methylpyrimidine diphosphate + 4-Methyl-5-(2-phosphooxyethyl)thiazole <=> Thiamin monophosphate. 4-Amino-5-hydroxymethyl-2-methylpyrimidine diphosphate + 4-Methyl-5-(2-phosphooxyethyl)thiazole <=> Diphosphate + Thiamin monophosphate (R03223, EC 2.5.1.3). Catalysed by thiamine-phosphate pyrophosphorylase: Mspyr1_05790.

## GABA biosynthesis, eukaryotes, putrescine => GABA (module M00135, partly present)
1. Putrescine <=> N-Acetylputrescine. Reaction R01156. No gene is listed for this step.
2. N-Acetylputrescine <=> N4-Acetylaminobutanal. N-Acetylputrescine + H2O + Oxygen <=> N4-Acetylaminobutanal + Ammonia + Hydrogen peroxide (R04025, EC 1.4.3.4). Catalysed by monoamine oxidase: Mspyr1_49510.
3. N4-Acetylaminobutanal <=> 4-Acetamidobutanoate. N4-Acetylaminobutanal + NAD+ + H2O <=> 4-Acetamidobutanoate + NADH + H+ (R05050, EC 1.2.1.3). Catalysed by aldehyde dehydrogenase (NAD+): Mspyr1_00900, Mspyr1_03260, Mspyr1_09860, Mspyr1_11810, Mspyr1_19290, Mspyr1_34620, Mspyr1_34940, Mspyr1_36850, Mspyr1_42090.
4. 4-Acetamidobutanoate <=> 4-Aminobutanoate. Reaction R01987. No gene is listed for this step.

## Glycogen degradation, glycogen => glucose-6P (module M00855, partly present)
1. Starch <=> D-Glucose 1-phosphate. Starch + Orthophosphate <=> Amylose + D-Glucose 1-phosphate (R02111, EC 2.4.1.1). Catalysed by glycogen phosphorylase: Mspyr1_17780, Mspyr1_45640; 4-alpha-glucanotransferase: Mspyr1_27530, Mspyr1_51940.
2. D-Glucose 1-phosphate <=> D-Glucose 6-phosphate (R08639, EC 5.4.2.2). Catalysed by phosphoglucomutase: Mspyr1_38020.

## Zeaxanthin biosynthesis, lycopene => beta-carotene => zeaxanthin (module M01045, partly present)
1. Lycopene <=> gamma-Carotene (R05341, EC 5.5.1.19). Catalysed by lycopene beta-cyclase: Mspyr1_52380.
2. gamma-Carotene <=> beta-Carotene (R03824, EC 5.5.1.19). Catalysed by lycopene beta-cyclase: Mspyr1_52380.
3. beta-Carotene => beta-Cryptoxanthin. Reaction R07558. No gene is listed for this step.
4. beta-Cryptoxanthin => Zeaxanthin. Reaction R07559. No gene is listed for this step.

## Further reactions
  Obtusifoliol <=> 4alpha-Methyl-5alpha-ergosta-8,14,24(28)-trien-3beta-ol. Obtusifoliol + 3 [Reduced NADPH---hemoprotein reductase] + 3 Oxygen <=> 4alpha-Methyl-5alpha-ergosta-8,14,24(28)-trien-3beta-ol + Formate + 3 [Oxidized NADPH---hemoprotein reductase] + 4 H2O (R05731, EC 1.14.14.154). Catalysed by sterol 14alpha-demethylase: Mspyr1_09820.
  3-Hydroxypropionyl-CoA <=> Propenoyl-CoA. 3-Hydroxypropionyl-CoA <=> Propenoyl-CoA + H2O (R03045, EC 4.2.1.17). Catalysed by enoyl-CoA hydratase: Mspyr1_09260, Mspyr1_09520, Mspyr1_11390, Mspyr1_12790, Mspyr1_14600, Mspyr1_14610, Mspyr1_15520, Mspyr1_19860, Mspyr1_33790, Mspyr1_36160, Mspyr1_37030, Mspyr1_42270, Mspyr1_45030, Mspyr1_45450, Mspyr1_46770, Mspyr1_49910; 3-hydroxyacyl-CoA dehydrogenase / enoyl-CoA hydratase / 3-hydroxybutyryl-CoA epimerase: 3-hydroxyacyl-CoA dehydrogenase.
  Propenoyl-CoA <=> Propanoyl-CoA. Propanoyl-CoA + NADP+ <=> Propenoyl-CoA + NADPH + H+ (R00919, EC 1.3.1.-). Catalysed by acrylyl-CoA reductase (NADPH): Mspyr1_38570.
  Lanosterol <=> 4,4-Dimethyl-5alpha-cholesta-8,14,24-trien-3beta-ol. Lanosterol + 3 [Reduced NADPH---hemoprotein reductase] + 3 Oxygen <=> 4,4-Dimethyl-5alpha-cholesta-8,14,24-trien-3beta-ol + Formate + 3 [Oxidized NADPH---hemoprotein reductase] + 4 H2O (R05640, EC 1.14.14.154). Catalysed by sterol 14alpha-demethylase: Mspyr1_09820.
  OPC8-CoA <=> trans-2-Enoyl-OPC8-CoA. OPC8-CoA + FAD <=> trans-2-Enoyl-OPC8-CoA + FADH2 (R07888, EC 1.3.3.6). Catalysed by acyl-CoA oxidase: Mspyr1_21640.
  3-Oxo-OPC8-CoA <=> OPC6-CoA. OPC6-CoA + Acetyl-CoA <=> CoA + 3-Oxo-OPC8-CoA (R07891, EC 2.3.1.16). Catalysed by acetyl-CoA acyltransferase: Mspyr1_37050, Mspyr1_14490, Mspyr1_15430, Mspyr1_18710, Mspyr1_31230.
  OPC6-CoA <=> trans-2-Enoyl-OPC6-CoA. OPC6-CoA + FAD <=> trans-2-Enoyl-OPC6-CoA + FADH2 (R07892, EC 1.3.3.6). Catalysed by acyl-CoA oxidase: Mspyr1_21640.
  3-Oxo-OPC6-CoA <=> OPC4-CoA. OPC4-CoA + Acetyl-CoA <=> CoA + 3-Oxo-OPC6-CoA (R07895, EC 2.3.1.16). Catalysed by acetyl-CoA acyltransferase: Mspyr1_37050, Mspyr1_14490, Mspyr1_15430, Mspyr1_18710, Mspyr1_31230.
  OPC4-CoA <=> trans-2-Enoyl-OPC4-CoA. OPC4-CoA + FAD <=> trans-2-Enoyl-OPC4-CoA + FADH2 (R07896, EC 1.3.3.6). Catalysed by acyl-CoA oxidase: Mspyr1_21640.
  3-Oxo-OPC4-CoA <=> (+)-7-Isojasmonic acid CoA. (+)-7-Isojasmonic acid CoA + Acetyl-CoA <=> CoA + 3-Oxo-OPC4-CoA (R07899, EC 2.3.1.16). Catalysed by acetyl-CoA acyltransferase: Mspyr1_37050, Mspyr1_14490, Mspyr1_15430, Mspyr1_18710, Mspyr1_31230.
  (2S)-Ethylmalonyl-CoA <=> (2R)-Ethylmalonyl-CoA (R09979, EC 5.1.99.1). Catalysed by methylmalonyl-CoA/ethylmalonyl-CoA epimerase: Mspyr1_17720.
  2-Oxoglutarate <=> L-Glutamate. L-Glutamate + NADP+ + H2O <=> 2-Oxoglutarate + Ammonia + NADPH + H+ (R00248, EC 1.4.1.13, 1.4.1.4). Catalysed by glutamate dehydrogenase (NADP+): Mspyr1_13320; glutamate synthase (NADPH) large chain: Mspyr1_29370, Mspyr1_50730; glutamate synthase (NADPH) small chain: Mspyr1_29360, Mspyr1_50720.
  D-Erythrose 4-phosphate + Glycerone phosphate <=> Sedoheptulose 1,7-bisphosphate. Sedoheptulose 1,7-bisphosphate <=> Glycerone phosphate + D-Erythrose 4-phosphate (R01829, EC 4.1.2.13). Catalysed by fructose-bisphosphate aldolase, class I: Mspyr1_28920; fructose-bisphosphate aldolase, class II: Mspyr1_05420.
  5'-Methylthioadenosine <=> S-Methyl-5-thio-D-ribose 1-phosphate. 5'-Methylthioadenosine + Orthophosphate <=> Adenine + S-Methyl-5-thio-D-ribose 1-phosphate (R01402, EC 2.4.2.28). Catalysed by purine-nucleoside/S-methyl-5'-thioadenosine phosphorylase / adenosine deaminase: Mspyr1_23250.
  Cobalt-sirohydrochlorin <=> Cobalt-factor III. Cobalt-sirohydrochlorin + S-Adenosyl-L-methionine <=> Cobalt-factor III + S-Adenosyl-L-homocysteine (R05808, EC 2.1.1.151). Catalysed by precorrin-2 C20-methyltransferase / precorrin-3B C17-methyltransferase: precorrin-2 C20-methyltransferase.
  Cobalt-precorrin 4 <=> Cobalt-precorrin 5A. Cobalt-precorrin 4 + S-Adenosyl-L-methionine <=> Cobalt-precorrin 5A + S-Adenosyl-L-homocysteine (R05810, EC 2.1.1.271). Catalysed by precorrin-4/cobalt-precorrin-4 C11-methyltransferase: Mspyr1_04050.
  Cobalt-precorrin 6 <=> Cobalt-dihydro-precorrin 6. Cobalt-precorrin 6 + NADH + H+ <=> Cobalt-dihydro-precorrin 6 + NAD+ (R05812, EC 1.3.1.106). Catalysed by precorrin-6A/cobalt-precorrin-6A reductase: Mspyr1_03970.
  Cobalt-dihydro-precorrin 6 <=> Cobalt-precorrin 7. Cobalt-dihydro-precorrin 6 + S-Adenosyl-L-methionine <=> Cobalt-precorrin 7 + S-Adenosyl-L-homocysteine + CO2 (R07774, EC 2.1.1.196). Catalysed by precorrin-6B C5,15-methyltransferase / cobalt-precorrin-6B C5,C15-methyltransferase: Mspyr1_24170.
